Terpenoid backbone biosynthesis in Fusobacterium animalis
Subsystem of 76859.52 (emmamglass/PATHGENN), a genome-scale metabolic model of Fusobacterium animalis. It holds 11 reactions and 10 genes.
The model file names no subsystems; reactions are grouped by the subsystem or pathway that their identifiers have in BiGG, VMH, KEGG or MetaCyc, so a group may be only a fragment of its pathway.
Gene identifiers with a prefix, such as fne:FSDG_02204, appear to be sequence matches in KEGG and can belong to other species.

- 4--cytidine5-diphospho-2-C-methyl-D-erythritol + ATP ⇌ 2-phospho-4--cytidine5-diphospho-2-C-methyl-D-erythritol + ADP + H+ in the cytosol. Cdp-Me Kinase (EC 2.7.1.148), encoded by fne:FSDG_02204.
- 2-C-methyl-D-erythritol2-4-cyclodiphosphate + 2 H+ + 2 Reducedferredoxin ⇌ H2O + 1-Hydroxy-2-methyl-2-butenyl 4-diphosphate + 2 Oxidizedferredoxin in the cytosol. (E)-4-hydroxy-3-methylbut-2-en-1-yl-diphosphate:oxidized ferredoxin (EC 1.17.7.1), encoded by fus:HMPREF0409_02380.
- 1-Hydroxy-2-methyl-2-butenyl 4-diphosphate + NADH + H+ → DMAPP + H2O + NAD in the cytosol. (E)-4-hydroxy-3-methylbut-2-en-1-yl diphosphate reductase (EC 1.17.1.2), encoded by fus:HMPREF0409_02068.
- Isopentenyldiphosphate + DMAPP → PPi + H+ + Geranyldiphosphate in the cytosol. (2E,6E)-farnesyl diphosphate synthetase (EC 2.5.1.1), encoded by fnu:FN1327.
- Geranyldiphosphate + Isopentenyldiphosphate → PPi + H+ + Farnesyldiphosphate in the cytosol. (2E,6E)-farnesyl diphosphate synthase (EC 2.5.1.10), encoded by fnu:FN1327.
- 4 Isopentenyldiphosphate + Farnesyldiphosphate → all-trans-Heptaprenyl diphosphate + 4 PPi + 4 H+ in the cytosol. Heppp Synthase (EC 2.5.1.30), encoded by sth:STH903 or fus:HMPREF0409_01129 or fus:HMPREF0409_01705.
- Isopentenyldiphosphate + Farnesyldiphosphate → Geranylgeranyl diphosphate + PPi + H+ in the cytosol. Trans,Trans-Farnesyl-Diphosphate:Isopentenyl-Diphosphate Farnesyltranstransferase (EC 2.5.1.29), encoded by fnu:FN1327.
- NADPH + H+ + 1-Hydroxy-2-methyl-2-butenyl 4-diphosphate → H2O + NADP + Isopentenyldiphosphate in the cytosol. (E)-4-hydroxy-3-methylbut-2-en-1-yl diphosphate reductase (EC 1.17.1.2), encoded by fus:HMPREF0409_02068.
- trans,trans,cis-Geranylgeranyl diphosphate + 7 Isopentenyldiphosphate → Bactoprenyl diphosphate + 7 PPi + 7 H+ in the cytosol. Di-Trans,Poly-Cis-Decaprenyl-Diphosphate:Isopentenyl-Diphosphate (EC 2.5.1.31), encoded by fne:FSDG_00133.
- 2-C-methyl-D-erythritol4-phosphate + NADP ⇌ NADPH + H+ + 1-deoxy-D-xylulose5-phosphate in the cytosol. 1-Deoxy-D-xylulose-5-phosphate isomeroreductase (EC 1.1.1.267), encoded by fne:FSDG_00135.
- CMP + 2-C-methyl-D-erythritol2-4-cyclodiphosphate → 2-phospho-4--cytidine5-diphospho-2-C-methyl-D-erythritol in the cytosol. 2-C-methyl-D-erythritol 2,4-cyclodiphosphate synthase (EC 4.6.1.12), encoded by fus:HMPREF0409_02076.